# De Novo Triacylglycerol Biosynthesis TG(i-19:0/i-21:0/i-16:0) (SMP0039771, PW040675)

Organism: Homo sapiens
Category: Metabolic

## Description
A triglyceride (TG, triacylglycerol, TAG, or triacylglyceride) is an ester derived from glycerol and three fatty acids. Triglycerides are the main constituents of body fat in humans and other animals, as well as vegetable fat. They are also present in the blood to enable the bidirectional transference of adipose fat and blood glucose from the liver, and are a major component of human skin oils. (Wikipedia) De novo biosynthesis of triglycerides is also known as the phosphatidic acid pathway, and it is mainly associated with the liver and adipose tissue. All membrane-localized enzymes are coloured dark green in the image. First, dihydroxyacetone phosphate (or glycerone phosphate) from glycolysis is used by the cytosolic enzyme glycerol-3-phosphate dehydrogenase [NAD(+)] to synthesize sn-glycerol 3-phosphate. Second, the mitochondrial outer membrane enzyme glycerol-3-phosphate acyltransferase esterifies an acyl-group to the sn-1 position of sn-glycerol 3-phosphate to form 1-acyl-sn-glycerol 3-phosphate (lysophosphatidic acid or LPA). The next three steps are localized to the endoplasmic reticulum membrane. The enzyme 1-acyl-sn-glycerol-3-phosphate acyltransferase converts LPA into phosphatidic acid (1,2-diacyl-sn-glycerol 3-phosphate) by esterifying an acyl-group to the sn-2 position of the glycerol backbone. Next, magnesium-dependent phosphatidate phosphatase catalyzes the conversion of phosphatidic acid into diacylglycerol. Last, the enzyme diacylglycerol O-acyltransferase synthesizes triacylglycerol from diacylglycerol and a fatty acyl-CoA.

## Steps
1. NADH + Dihydroxyacetone phosphate + Hydrogen Ion => NAD + Glycerol 3-phosphate; catalysed by Glycerol-3-phosphate dehydrogenase [NAD(+)], cytoplasmic (GPD1)
2. Isononadecanoyl-CoA + Glycerol 3-phosphate => Coenzyme A + LPA(i-19:0/0:0); catalysed by Glycerol-3-phosphate acyltransferase 1, mitochondrial (GPAM)
3. LPA(i-19:0/0:0) + Isoheneicosanoyl-CoA => Coenzyme A + PA(i-19:0/i-21:0); catalysed by 1-acyl-sn-glycerol-3-phosphate acyltransferase alpha (AGPAT1)
4. PA(i-19:0/i-21:0) + Water => DG(i-19:0/i-21:0/0:0) + Phosphate; catalysed by Phosphatidate phosphatase LPIN1 (LPIN1)
5. DG(i-19:0/i-21:0/0:0) + Isohexadecanoyl-CoA => Coenzyme A + TG(i-19:0/i-21:0/i-16:0); catalysed by Diacylglycerol O-acyltransferase 1 (DGAT1)

## Linked pathways
Glycolysis via Dihydroxyacetone phosphate

## Proteins
Glycerol-3-phosphate acyltransferase 1, mitochondrial (GPAM, Q9HCL2); Glycerol-3-phosphate dehydrogenase [NAD(+)], cytoplasmic (GPD1, P21695); 1-acyl-sn-glycerol-3-phosphate acyltransferase alpha (AGPAT1, Q99943); Diacylglycerol O-acyltransferase 1 (DGAT1, O75907); Phosphatidate phosphatase LPIN1 (LPIN1, Q14693)

## Metabolites
Coenzyme A; DG(i-19:0/i-21:0/0:0); Dihydroxyacetone phosphate; Glycerol 3-phosphate; Hydrogen Ion; Isoheneicosanoyl-CoA; Isohexadecanoyl-CoA; Isononadecanoyl-CoA; LPA(i-19:0/0:0); NAD; NADH; PA(i-19:0/i-21:0); Phosphate; TG(i-19:0/i-21:0/i-16:0); Water

## References
PMID 18238778, PMID 21873652, PMID 16214399, PMID 8944226, PMID 24549054, PMID 7772607, PMID 14702039, PMID 17974005